Vitamin B6 metabolism in Bacteroides sp. 4_1_36
Subsystem of AGORA 1.03 Bacteroides sp. 4_1_36, a genome-scale metabolic model of Bacteroides sp. 4_1_36. It holds 14 reactions and 8 genes.

reaction | equation | compartment | EC | gene rule | PMID
Erythrose 4-phosphate dehydrogenase | D-Erythrose 4-phosphate + Water + Nicotinamide adenine dinucleotide ⇌ 4-Phospho-D-erythronate + 2 proton + Nicotinamide adenine dinucleotide - reduced | cytosol | 1.2.1.72 | 457393.3.peg.3834 | -
Erythronate 4-phosphate (4per) dehydrogenase | 4-Phospho-D-erythronate + Nicotinamide adenine dinucleotide ⇌ proton + Nicotinamide adenine dinucleotide - reduced + 2-Oxo-3-hydroxy-4-phosphobutanoate | cytosol | 1.1.1.290 | 457393.3.peg.100 | -
O-Phospho-4-hydroxy-L-threonine:2-oxoglutarate aminotransferase | L-glutamate(1-) + 2-Oxo-3-hydroxy-4-phosphobutanoate ⇌ 2-Oxoglutarate + O-Phospho-4-hydroxy-L-threonine | cytosol | 2.6.1.52 | 457393.3.peg.1320 | -
4-Hydroxy-L-threonine synthase | Water + O-Phospho-4-hydroxy-L-threonine → 4-Hydroxy-L-threonine + hydrogenphosphate | cytosol | 4.2.3, 4.2.3.1 | 457393.3.peg.3734 | -
Pyridoxine 5-phosphate synthase | 1-deoxy-D-xylulose 5-phosphate + Nicotinamide adenine dinucleotide + O-Phospho-4-hydroxy-L-threonine → carbon dioxide + 2 Water + proton + Nicotinamide adenine dinucleotide - reduced + Pyridoxine 5-phosphate + hydrogenphosphate | cytosol | - | 457393.3.peg.2131 | -
Pyridoxine 5-Phosphate Oxidase | O2 + Pyridoxine 5-phosphate → Hydrogen peroxide + Pyridoxal 5-phosphate | cytosol | - | 457393.3.peg.1292 | -
pyridoxine 5-phosphate oxidase (anaerboic | Nicotinamide adenine dinucleotide + Pyridoxine 5-phosphate → proton + Nicotinamide adenine dinucleotide - reduced + Pyridoxal 5-phosphate | cytosol | - | 457393.3.peg.1292 | -
NAD-dependent threonine 4-phosphate dehydrogenase | Nicotinamide adenine dinucleotide + O-Phospho-4-hydroxy-L-threonine ⇌ 2-Amino-3-oxo-4-phosphonooxybutyrate + proton + Nicotinamide adenine dinucleotide - reduced | cytosol | - | 457393.3.peg.3075 | -
4-hydroxythreonine-4-phosphate dehydrogenase | 2-Amino-3-oxo-4-phosphonooxybutyrate + proton → 3-Amino-2-oxopropyl phosphate + carbon dioxide | cytosol | - | - | -
pyridoxine 5-phosphate synthase | 3-Amino-2-oxopropyl phosphate + 1-deoxy-D-xylulose 5-phosphate → 2 Water + proton + Pyridoxine 5-phosphate + hydrogenphosphate | cytosol | - | 457393.3.peg.2131 | -
Pyridoxamine Kinase | ATP + Pyridoxamine → ADP + proton + Pyridoxamine 5-phosphate | cytosol | 2.7.1.35 | 457393.3.peg.1760 | -
Pyridoxamine 5-Phosphate Oxidase | Water + O2 + Pyridoxamine 5-phosphate → Hydrogen peroxide + Ammonium + Pyridoxal 5-phosphate | cytosol | - | 457393.3.peg.1292 | -
Pyridoxal Kinase | ATP + Pyridoxal → ADP + proton + Pyridoxal 5-phosphate | cytosol | 2.7.1.35 | 457393.3.peg.1760 | -
Pyridoxine Kinase | ATP + Pyridoxine → ADP + proton + Pyridoxine 5-phosphate | cytosol | 2.7.1.35 | 457393.3.peg.1760 | -

Genes: 457393.3.peg.3734, 457393.3.peg.3834, 457393.3.peg.1320, 457393.3.peg.1292, 457393.3.peg.2131, 457393.3.peg.100, 457393.3.peg.3075, 457393.3.peg.1760